C5-Branched dibasic acid metabolism - Streptococcus agalactiae CNCTC 10/84
KEGG pathway sagn00660
Organism: Streptococcus agalactiae CNCTC 10/84 (Prokaryotes > Bacteria > Bacilli > Streptococcus)
Derived from the reference map by orthology, which does not show that the pathway is active here.
Class: Metabolism > Carbohydrate metabolism

## Reactions
- Pyruvate => (S)-2-Acetolactate. (S)-2-Acetolactate + CO2 <=> 2 Pyruvate (R00226, EC 2.2.1.6). Catalysed by acetolactate synthase I/II/III large subunit: alsS (W903_1275).
- (S)-2-Acetolactate => (R)-Acetoin. (S)-2-Acetolactate <=> (R)-Acetoin + CO2 (R02948, EC 4.1.1.5). Catalysed by acetolactate decarboxylase: budA (W903_1274).
